Reactions with no subsystem in an organism or community that the file does not name (part 2 of 2)
Subsystem of gapfilled_cpd10515_c0 (C-CoMP-STC/GEM-mit1002), a genome-scale metabolic model of an organism or community that the file does not name. It holds 316 reactions and 235 genes.

- H2O + ala-L-glu-L <-> L-Glutamate + L-Alanine in the cytosol. methionyl aminopeptidase, encoded by 1614 or 1614 or 3567 or 2371 or 1948 or 977 or 3092 or 3178.
- L-Glutamate + H+ + L-3-Cyanoalanine -> H2O + CO2 + gamma-Glutamyl-3-aminopropiononitrile in the cytosol. gamma-glutamyltranspeptidase family protein (EC 2.3.2.2), encoded by 521 or 1529 or 2173 or 402.
- 2-Oxoglutarate + alpha,omega-Diamine <-> L-Glutamate + omega-Aminoaldehyde in the cytosol. diamine:2-oxoglutarate aminotransferase (EC 2.6.1.29), no gene assigned.
- H2O + ala-L-Thr-L <-> L-Alanine + L-Threonine in the cytosol. methionyl aminopeptidase, encoded by 1614 or 1614 or 3567 or 2371 or 1948 or 977 or 3092 or 3178.
- H2O + Ala-Gln <-> L-Alanine + L-Glutamine in the cytosol. aminopeptidase (EC 3.4.13.18), encoded by 1614 or 1614 or 3567 or 2371 or 1948 or 977 or 3092 or 3178.
- H2O + ala-L-asp-L <-> L-Alanine + L-Aspartate in the cytosol. aminopeptidase (EC 3.4.13.18), encoded by 1614 or 1614 or 3567 or 2371 or 1948 or 977 or 3092 or 3178.
- H2O + Ala-His <-> L-Alanine + L-Histidine in the cytosol. aminopeptidase (EC 3.4.13.18), encoded by 1614 or 1614 or 3567 or 2371 or 1948 or 977 or 3092 or 3178.
- H2O + H+ + met-L-ala-L <-> L-Alanine + L-Methionine in the cytosol. methionyl aminopeptidase, encoded by 1614 or 1614 or 3567 or 2371 or 1948 or 977 or 3092 or 3178.
- H2O + L-Methionine + trdox <-> trdrd + L-Methionine (R)-S-oxide in the cytosol. L-methionine:thioredoxin-disulfide S-oxidoreductase [L-methionine (R)-S-oxide-forming] (EC 1.8.4.14), encoded by 1942.
- H2S2O3 + O-Acetyl-L-serine + trdrd -> Acetate + H+ + Sulfite + L-Cysteine + trdox in the cytosol. O3-acetyl-L-serine:thiosulfate 2-amino-2-carboxyethyltransferase (reducing, L-cysteine-forming) (EC 2.5.1.47, 2.5.1.49), encoded by 2152.
- 3-phosphoadenylylsulfate + glutaredoxin (reduced) <-> Adenosine 3-5-bisphosphate + H+ + Sulfite + glutaredoxin (oxidized) in the cytosol. phosphoadenylyl-sulfate reductase (glutaredoxin) (EC 1.8.4.8), encoded by 473.
- H2O + Adenosine 3-5-bisphosphate -> Phosphate + AMP in the cytosol. Adenosine 3',5'-bisphosphate 3'-phosphohydrolase (EC 3.1.3.7), encoded by 1233 or 3872.
- UDP + glutaredoxin (reduced) <-> H2O + dUDP + glutaredoxin (oxidized) in the cytosol. ribonucleoside-diphosphate reductase (UDP) (glutaredoxin), encoded by 473.
- GDP + glutaredoxin (reduced) <-> H2O + dGDP + glutaredoxin (oxidized) in the cytosol. ribonucleoside-diphosphate reductase (GDP) (glutaredoxin), encoded by 473.
- H2O + trdox + Peptide-L-methionine <-> trdrd + Peptide-L-methionine (R)-S-oxide in the cytosol. peptide-methionine:thioredoxin-disulfide S-oxidoreductase (EC 1.8.4.12), encoded by 2313.
- APS + trdrd -> AMP + H+ + Sulfite + trdox in the cytosol. AMP,sulfite:thioredoxin-disulfide oxidoreductase(adenosine-5'-phosphosulfate-forming) (EC 1.8.4.10), encoded by 3265.
- H2O2 + trdrd -> 2 H2O + trdox in the cytosol. hydrogen peroxide reductase (thioredoxin) (EC 1.11.1.-), encoded by 2124.
- H2O + Gly-Met <-> Glycine + L-Methionine in the cytosol. aminopeptidase (EC 3.4.13.18), encoded by 1614 or 1614 or 3567 or 2371 or 1948 or 977 or 3092 or 3178.
- H2O + Gly-Leu <-> Glycine + L-Leucine in the cytosol. Gly-Leu aminopeptidase (EC 3.4.11.2), encoded by 1614 or 1614 or 3567 or 2371 or 1948 or 977 or 3092 or 3178.
- H2O + gly-asn-L <-> Glycine + L-Asparagine in the cytosol. methionyl aminopeptidase, encoded by 1614 or 1614 or 3567 or 2371 or 1948 or 977 or 3092 or 3178.
- Acetyl-CoA + Glycine <-> CoA + 2-Amino-acetoacetate in the cytosol. Acetyl-CoA:glycine C-acetyltransferase (EC 2.3.1.29), no gene assigned.
- NAD + L-Threonine <-> NADH + H+ + 2-Amino-acetoacetate in the cytosol. rxn11130, no gene assigned.
- O2 + L-Phenylalanine + Tetrahydrobiopterin -> L-Tyrosine + 4a-Hydroxytetrahydrobiopterin in the cytosol. L-phenylalanine,tetrahydrobiopterin:oxygen oxidoreductase(4-hydroxylating) (EC 1.14.16.1), encoded by 1115.
- 4a-Hydroxytetrahydrobiopterin <-> H2O + Dihydrobiopterin in the cytosol. 4a-hydroxytetrahydrobiopterin hydro-lyase (EC 4.2.1.96), encoded by 1694.
- H2O + ATP + GTP + Sulfate -> Phosphate + PPi + GDP + H+ + APS in the cytosol. Sulfate adenyltransferase, encoded by 1232 and 1235.
- FADH2 + Ubiquinone-8 -> FAD + H+ + Ubiquinol-8 in the cytosol. succinate dehyrdogenase, encoded by 1866 or 1865.
- 12-methyl-3-hydroxy-tetra-decanoyl-ACP <-> H2O + 12-methyl-trans-tetra-dec-2-enoyl-ACP in the cytosol. 12-methyl-3-hydroxy-tetra-decanoyl-ACP hydro-lyase (EC 4.2.1.0), encoded by 1960.
- H2O + LACT <-> D-Glucose + Galactose in the cytosol. Lactose galactohydrolase (EC 3.2.1.108, 3.2.1.23), encoded by 225.
- Maltose + Maltohexaose <-> D-Glucose + Maltoheptaose in the cytosol. Amylomaltase (maltohexaose) (EC 2.4.1.25), encoded by 2317.
- NAD + 3 H+ + Galactose -> NADH + Dulcose in the cytosol. D-Galactose:NAD+ 1-oxidoreductase (EC 1.1.1.21), no gene assigned.
- H2O + Bis(5'-adenosyl) pentaphosphate <-> ATP + ADP in the cytosol. P1,P5-bis(5'-adenosyl)pentaphosphate nucleotidohydrolase (ATP-forming) (EC 3.6.1.61), encoded by 759.
- 8-methyl-3-hydroxy-decanoyl-ACP <-> H2O + 8-methyl-trans-dec-2-enoyl-ACP in the cytosol. 8-methyl-3-hydroxy-decanoyl-ACP hydro-lyase (EC 4.2.1.0), encoded by 1960.
- S-Adenosyl-L-methionine + Tetrahydropteroyltri-L-glutamate -> S-Adenosyl-homocysteine + H+ + 5-Methyltetrahydropteroyltri-L-glutamate in the cytosol. Methyltransferase (EC 2.1.1.-), encoded by 2265.
- ATP + 1,2-Diacyl-sn-glycerol ditetradec-7-enoyl -> ADP + 1,2-ditetradec-7-enoyl-sn-glycerol 3-phosphate in the cytosol. diacylglycerol kinase (n-C14:1) (EC 2.7.1.107), encoded by 2042 or 292.
- CTP + 1,2-ditetradec-7-enoyl-sn-glycerol 3-phosphate -> PPi + H+ + CDP-1,2-ditetradec-7-enoylglycerol in the cytosol. CDP-diacylglycerol synthetase (n-C14:1) (EC 2.7.7.41), encoded by 983.
- ATP + 1,2-Dianteisoheptadecanoyl-sn-glycerol <-> ADP + 1,2-dianteisoheptadecanoyl-sn-glycerol 3-phosphate in the cytosol. anteisoheptadecanoyl-Diacylglycerol kinase (EC 2.7.1.107), encoded by 2042 or 292.
- CTP + 1,2-dianteisoheptadecanoyl-sn-glycerol 3-phosphate -> PPi + H+ + CDP-1,2-dianteisoheptadecanoylglycerol in the cytosol. anteisoheptadecanoyl-phosphatidate cytidylyltransferase (EC 2.7.7.41), encoded by 983.
- 5-methyl-3-hydroxy-hexanoyl-ACP <-> H2O + 5-methyl-trans-hex-2-enoyl-ACP in the cytosol. 5-methyl-3-hydroxy-hexanoyl-ACP hydro-lyase (EC 4.2.1.0), encoded by 1960 or 988.
- FADH2 + Tiglyl-CoA -> FAD + H+ + 2-Methylbutyryl-CoA in the cytosol. Branched-chain acyl-CoA dehydrogenase (EC 1.3.99.12), encoded by 1899.
- 7-methyl-3-hydroxy-octanoyl-ACP <-> H2O + 7-methyl-trans-oct-2-enoyl-ACP in the cytosol. 7-methyl-3-hydroxy-octanoyl-ACP hydro-lyase (EC 4.2.1.0), encoded by 988 or 1960.
- H2O + ATP + Selenomethionine -> Phosphate + PPi + H+ + Se-Adenosylselenomethionine in the cytosol. ATP:L-selenomethione S-adenosyltransferase (EC 2.5.1.6), encoded by 838.
- NAD + TTP -> NADP + H+ + dTDP in the cytosol. NAD kinase (dTTP) (EC 2.7.1.23), encoded by 1392.
- 24 UDP-N-acetylglucosamine + Palmitoyllipoteichoic acid (n=24), linked, unsubstituted <-> 24 UDP + Palmitoyllipoteichoic acid (n=24), linked, N-acetyl-D-glucosamine in the cytosol. palmitoyl-lipoteichoic acid synthesis (n=24), linked, N-acetylglucosamine substituted (EC 2.7.8.-), encoded by 953.
- H2O + gly-pro-L -> Glycine + L-Proline in the cytosol. methionyl aminopeptidase, encoded by 1614 or 1614 or 3567 or 2371 or 1948 or 977 or 3092 or 3178.
- L-Proline + Ubiquinone-8 -> H+ + 1-Pyrroline-5-carboxylate + Ubiquinol-8 in the cytosol. proline oxidase (EC 1.5.1.2), encoded by 617.
- ATP + CoA + fa4 -> PPi + AMP + fa4coa in the cytosol. FACOAL150(anteiso) (EC 6.2.1.3), encoded by 2502 or 3251 or 2279 or 2454 or 744 or 2455 or 781.
- H2O + N-Acetyl-D-glucosamine(anhydrous)N-Acetylmuramyl-tetrapeptide <-> N-Acetyl-D-glucosamine + 1,6-anhydrous-N-Acetylmuramyl-tetrapeptide in the cytosol. N-Acetyl-D-glucosamine(anhydrous)N-Acetylmuramyl-tetrapeptide beta -1,4-N-acetylglucosaminidase, encoded by 1578 or 523.
- H2O + 1,6-anhydrous-N-Acetylmuramyl-tetrapeptide <-> L-alanine-D-glutamate-meso-2,6-diaminoheptanedioate-D-alanine + 1,6-anhydrous-N-Acetylmuramate in the cytosol. anhydrous-N-Acetylmuramyl-tetrapeptide amidase, encoded by 2903 or 3032 or 3670.
- ATP + UDP-MurNAc + L-alanine-D-glutamate-meso-2,6-diaminoheptanedioate-D-alanine -> ADP + Phosphate + H+ + UDP-N-acetylmuramoyl-L-alanyl-D-gamma-glutamyl-meso-2,6-diaminopimelate-D-alanine in the cytosol. UDP-N-acetylmuramate:L-alanyl-gamma-D-glutamyl-meso-diaminopimelate-D-alanine ligase, encoded by 161.
- H2O + N-Acetyl-D-glucosamine(anhydrous)N-Acetylmuramyl-tetrapeptide <-> L-alanine-D-glutamate-meso-2,6-diaminoheptanedioate-D-alanine + N-Acetyl-D-glucosamine(anhydrous)N-Acetylmuramic acid in the cytosol. N-Acetyl-D-glucosamine(anhydrous)N-Acetylmuramyl-tetrapeptide amidase, encoded by 3032 or 3670 or 2903.
- H2O + N-Acetyl-D-glucosamine(anhydrous)N-Acetylmuramyl-tripeptide <-> L-alanine-D-glutamate-meso-2,6-diaminoheptanedioate + N-Acetyl-D-glucosamine(anhydrous)N-Acetylmuramic acid in the cytosol. N-Acetyl-D-glucosamine(anhydrous)N-Acetylmuramyl-tripeptide amidase, encoded by 2903 or 3032 or 3670.
- H2O + 1,6-anhydrous-N-Acetylmuramyl-tripeptide <-> L-alanine-D-glutamate-meso-2,6-diaminoheptanedioate + 1,6-anhydrous-N-Acetylmuramate in the cytosol. anhydrous-N-Acetylmuramyl-tripeptide amidase, encoded by 2903 or 3032 or 3670.
- H2O + ATP + 1,6-anhydrous-N-Acetylmuramate -> ADP + MurNAc 6-phosphate in the cytosol. 1,6-anhydrous-N-Acetylmuramate kinase, encoded by 3047.
- (R)-3-Hydroxyacyl-[acyl-carrier protein] <-> H2O + But-2-enoyl-[acyl-carrier protein] in the cytosol. 3-hydroxyacyl-[acyl-carrier-protein] dehydratase (n-C4:0) (EC 4.2.1.58), encoded by 1960.
- L-Lactate + Ubiquinone-8 -> Pyruvate + Ubiquinol-8 in the cytosol. lactate oxidation (EC 1.1.2.3), encoded by 3189 or 3602 or 3221.
- ATP + 1,2-Diisopentadecanoyl-sn-glycerol <-> ADP + 1,2-diisopentadecanoyl-sn-glycerol 3-phosphate in the cytosol. isopentadecanoyl-Diacylglycerol kinase (EC 2.7.1.107), encoded by 2042 or 292.
- CTP + 1,2-diisopentadecanoyl-sn-glycerol 3-phosphate -> PPi + H+ + CDP-1,2-diisopentadecanoylglycerol in the cytosol. isopentadecanoyl-phosphatidate cytidylyltransferase (EC 2.7.7.41), encoded by 983.
- 24 UDP-N-acetylglucosamine + Anteisopentadecanoyllipoteichoic acid (n=24), linked, unsubstituted <-> 24 UDP + Anteisopentadecanoyllipoteichoic acid (n=24), linked, N-acetyl-D-glucosamine in the cytosol. anteisopentadecanoyl-lipoteichoic acid synthesis (n=24), linked, N-acetylglucosamine substituted (EC 2.7.8.-), encoded by 953.
- ATP + 1,2-Diacyl-sn-glycerol dihexadecanoyl -> ADP + 1,2-dihexadecanoyl-sn-glycerol 3-phosphate in the cytosol. diacylglycerol kinase (n-C16:0) (EC 2.7.1.107), encoded by 2042 or 292.
- CTP + 1,2-dihexadecanoyl-sn-glycerol 3-phosphate -> PPi + H+ + CDP-1,2-dihexadecanoylglycerol in the cytosol. CDP-diacylglycerol synthetase (n-C16:0) (EC 2.7.7.41), encoded by 983.
- ATP + NH3 + Undecaprenyl-diphospho-N-acetylmuramoyl-(N-acetylglucosamine)-L-alanyl-D-glutamyl-L-lysyl-D-alanyl-D-alanine -> ADP + Phosphate + H+ + Undecaprenyl-diphospho-N-acetylmuramoyl-(N-acetylglucosamine)-L-alanyl-D-glutaminyl-L-lysyl-D-alanyl-D-alanine in the cytosol. Undecaprenyl-diphospho-N-acetylmuramoyl-(N-acetylglucosamine)- (EC 6.3.1.2), encoded by 3079.
- 11-methyl-3-hydroxy-dodecanoyl-ACP <-> H2O + 11-methyl-trans-dodec-2-enoyl-ACP in the cytosol. 11-methyl-3-hydroxy-dodecanoyl-ACP hydro-lyase (EC 4.2.1.0), encoded by 1960 or 988.
- H+ + dATP + GMP <-> GDP + dADP in the cytosol. guanylate kinase (GMP:dATP), encoded by 101.
- 6-methyl-3-hydroxy-octanoyl-ACP <-> H2O + 6-methyl-trans-oct-2-enoyl-ACP in the cytosol. 6-methyl-3-hydroxy-octanoyl-ACP hydro-lyase (EC 4.2.1.0), encoded by 1960.
- (R)-3-hydroxy-cis-dodec-5-enoyl-[acyl-carrier protein] <-> H2O + trans-3-cis-5-dodecenoyl-[acyl-carrier protein] in the cytosol. 3-hydroxyacyl-[acyl-carrier-protein] dehydratase (n-C12:1) (EC 4.2.1.61), encoded by 988 or 1960.
- H2O + two linked disacharide pentapeptide and tetrapeptide murein units (uncrosslinked, middle of chain) <-> D-Alanine + two linked disacharide tetrapeptide murein units (uncrosslinked, middle of chain) in the cytosol. murein D,D-carboxypeptidase (murein5p4p) (periplasm) (EC 3.4.16.4), encoded by 1771 or 1826.
- H2O + two disacharide linked murein units, pentapeptide crosslinked tetrapeptide (A2pm->D-ala) (middle of chain) <-> D-Alanine + two disacharide linked murein units, tetrapeptide corsslinked tetrapeptide (A2pm->D-ala) (middle of chain) in the cytosol. murein D,D-carboxypeptidase (murein5px4p) (periplasm) (EC 3.4.16.4), encoded by 1771 or 1826.
- H2O + two disacharide linked murein units, tetrapeptide corsslinked tetrapeptide (A2pm->D-ala) (middle of chain) <-> two linked disacharide tetrapeptide murein units (uncrosslinked, middle of chain) in the cytosol. murein D,D-endopeptidase (murein4px4p) (periplasm), encoded by 1771 or 1826.
- (R)-3-hydroxy-cis-vacc-11-enoyl-[acyl-carrier protein] <-> H2O + trans-3-cis-11-vacceoyl-[acyl-carrier protein] in the cytosol. 3-hydroxyacyl-[acyl-carrier-protein] dehydratase (n-C18:1) (EC 4.2.1.61), encoded by 1960.
- O2 + 4 H+ + 4 Cytochrome c2+ -> 2 H2O + 4 Cytochrome c3+ in the cytosol. Ferrocytochrome-c:oxygen oxidoreductase (EC 1.7.2.1, 1.9.3.1), encoded by 4027 or 3914 or 3911 or 4028 or 4028 or 3913.
- 14-methyl-3-hydroxy-hexa-decanoyl-ACP <-> H2O + 14-methyl-trans-hexa-dec-2-enoyl-ACP in the cytosol. 14-methyl-3-hydroxy-hexa-decanoyl-ACP hydro-lyase (EC 4.2.1.0), encoded by 988 or 1960.
- H2O + NAD + Aminoacetaldehyde -> NADH + Glycine + 2 H+ in the cytosol. aldehyde dehydrogenase (aminoacetaldehyde, NAD), encoded by 517 or 3212.
- Acetyl-CoA + Maltose -> CoA + Acetyl-maltose in the cytosol. Acetyl-CoA:maltose O-acetyltransferase (EC 2.3.1.79), encoded by 1384.
- H2O + Ala-Leu -> L-Alanine + L-Leucine in the cytosol. aminopeptidase (EC 3.4.13.18), encoded by 1614 or 1614 or 3567 or 2371 or 1948 or 977 or 3092 or 3178.
- 15-methyl-3-hydroxy-hexa-decanoyl-ACP <-> H2O + 15-methyl-trans-hexa-dec-2-enoyl-ACP in the cytosol. 15-methyl-3-hydroxy-hexa-decanoyl-ACP hydro-lyase (EC 4.2.1.0), encoded by 1960 or 988.
- ATP + CoA + fa12 -> PPi + AMP + fa12coa in the cytosol. FACOAL170(anteiso) (EC 6.2.1.3), encoded by 2502 or 3251 or 2279 or 2454 or 744 or 2455 or 781.
- H2O + Tetradecenoyl-CoA -> CoA + 2 H+ + tetradecenoate in the cytosol. fatty-acid-CoA thioesterase (tetradecenoate), encoded by 1938.
- (R)-3-hydroxy-cis-palm-9-eoyl-[acyl-carrier protein] <-> H2O + trans-3-cis-9-palmitoleoyl-[acyl-carrier protein] in the cytosol. 3-hydroxyacyl-[acyl-carrier-protein] dehydratase (n-C16:1) (EC 4.2.1.61), encoded by 1960.
- ATP + Phosphate <-> ADP + PPi in the cytosol. polyphosphate kinase (EC 2.7.4.1), encoded by 850.
- NADP + GDP-L-rhamnose <-> NADPH + H+ + GDP-4-oxo-L-rhamnose in the cytosol. dTDP-6-deoxy-L-mannose:NADP+ 4-oxidoreductase (EC 1.1.1.133), encoded by 3442.
- H2O + NAD + Glyoxalate <-> NADH + 2 H+ + Oxalate in the cytosol. aldehyde dehydrogenase (glyoxylate, NAD), encoded by 517 or 3212.
- ATP + 1,2-Diisohexadecanoyl-sn-glycerol -> ADP + 1,2-diisohexadecanoyl-sn-glycerol 3-phosphate in the cytosol. isohexadecanoyl-Diacylglycerol kinase (EC 2.7.1.107), encoded by 2042 or 292.
- CTP + 1,2-diisohexadecanoyl-sn-glycerol 3-phosphate -> PPi + H+ + CDP-1,2-diisohexadecanoylglycerol in the cytosol. isohexadecanoyl-phosphatidate cytidylyltransferase (EC 2.7.7.41), encoded by 983.
- H2O + 2-Acyl-sn-glycero-3-phosphoglycerol tetradec-7-enoyl -> H+ + Glycerophosphoglycerol + tetradecenoate in the cytosol. Lysophospholipase L2 (2-acylglycerophosphoglycerol, n-C14:1) (EC 3.1.1.5), encoded by 465 or 1262 or 2939.
- ATP + 1,2-Diacyl-sn-glycerol dioctadecanoyl -> ADP + 1,2-dioctadecanoyl-sn-glycerol 3-phosphate in the cytosol. diacylglycerol kinase (n-C18:0) (EC 2.7.1.107), encoded by 2042 or 292.
- CTP + 1,2-dioctadecanoyl-sn-glycerol 3-phosphate -> PPi + H+ + CDP-1,2-dioctadecanoylglycerol in the cytosol. CDP-diacylglycerol synthetase (n-C18:0) (EC 2.7.7.41), encoded by 983.
- NADH + H2O2 + H+ -> 2 H2O + NAD in the cytosol. NADH:hydrogen-peroxide oxidoreductase (EC 1.11.1.1), encoded by 1711 or 1710.
- H2O + 1,3-Bisphospho-D-glycerate -> Phosphate + H+ + 3-Phosphoglycerate in the cytosol. 3-Phospho-D-glyceroyl phosphate phosphohydrolase (EC 3.6.1.7), encoded by 272.
- ATP + D-Fructose -> ADP + H+ + D-fructose-6-phosphate in the cytosol. ATP:D-fructose 6-phosphotransferase (EC 2.7.1.1, 2.7.1.4), encoded by 3649.
- D-mannose-6-phosphate <-> D-fructose-6-phosphate in the cytosol. D-mannose-6-phosphate aldose-ketose-isomerase (EC 5.3.1.8), encoded by 1542 or 3464.
- D-glucose-6-phosphate <-> D-fructose-6-phosphate in the cytosol. D-glucose-6-phosphate aldose-ketose-isomerase (EC 5.3.1.9), encoded by 2977.
- PPi + D-fructose-6-phosphate <-> Phosphate + H+ + D-fructose-1,6-bisphosphate in the cytosol. diphosphate:D-fructose-6-phosphate 1-phosphotransferase (EC 2.7.1.90), no gene assigned.
- 13-methyl-3-hydroxy-tetra-decanoyl-ACP <-> H2O + 13-methyl-trans-tetra-dec-2-enoyl-ACP in the cytosol. 13-methyl-3-hydroxy-tetra-decanoyl-ACP hydro-lyase (EC 4.2.1.0), encoded by 1960.
- ATP + 1,2-Diisoheptadecanoyl-sn-glycerol <-> ADP + 1,2-diisoheptadecanoyl-sn-glycerol 3-phosphate in the cytosol. isoheptadecanoyl-Diacylglycerol kinase (EC 2.7.1.107), encoded by 2042 or 292.
- CTP + 1,2-diisoheptadecanoyl-sn-glycerol 3-phosphate -> PPi + H+ + CDP-1,2-diisoheptadecanoylglycerol in the cytosol. isoheptadecanoyl-phosphatidate cytidylyltransferase (EC 2.7.7.41), encoded by 983.
- R-3-Hydroxyoctadecanoyl-acyl-carrierprotein- <-> H2O + trans-octadec-2-enoyl-[acyl-carrier protein] in the cytosol. 3-hydroxyacyl-[acyl-carrier-protein] dehydratase (n-C18:0) (EC 4.2.1.61), encoded by 988.
- 10-methyl-3-hydroxy-dodecanoyl-ACP <-> H2O + 10-methyl-trans-dodec-2-enoyl-ACP in the cytosol. 10-methyl-3-hydroxy-dodecanoyl-ACP hydro-lyase (EC 4.2.1.0), encoded by 988 or 1960.
- hexadecanoyl-acp + Malonyl-acyl-carrierprotein- -> CO2 + ACP + 3-Oxooctodecanoyl-ACP in the cytosol. 3-Oxooctodecanoyl-ACP:malonyl-[acyl-carrier-protein] C-acyltransferase (decarboxylating) (EC 2.3.1.0), encoded by 2453 or 1666.
- NADPH + H+ + 3-Oxooctodecanoyl-ACP <-> NADP + 3-Hydroxyoctodecanoyl-ACP in the cytosol. 3-Hydroxyoctodecanoyl-ACP:NADP+ oxidoreductase (EC 1.1.1.0), encoded by 1664.
- 3-Hydroxyoctodecanoyl-ACP <-> H2O + trans-Octodec-2-enoyl-ACP in the cytosol. trans-Octodec-2-enoyl-ACP hydro-lyase (EC 4.2.1.0), encoded by 988.
- 24 UDP-N-acetylglucosamine + Isopentadecanoyllipoteichoic acid (n=24), linked, unsubstituted <-> 24 UDP + Isopentadecanoyllipoteichoic acid (n=24), linked, N-acetyl-D-glucosamine in the cytosol. isopentadecanoyl-lipoteichoic acid synthesis (n=24), linked, N-acetylglucosamine substituted (EC 2.7.8.-), encoded by 953.
- NADH + 2 O2 + 2 NO -> NAD + H+ + 2 Nitrate in the cytosol. nitric oxide, NAD(P)H2:oxygen oxidoreductase (EC 1.14.12.17), encoded by 3138.
- ATP + 1,2-Dianteisopentadecanoyl-sn-glycerol <-> ADP + 1,2-dianteisopentadecanoyl-sn-glycerol 3-phosphate in the cytosol. anteisopentadecanoyl-Diacylglycerol kinase (EC 2.7.1.107), encoded by 2042 or 292.
- CTP + 1,2-dianteisopentadecanoyl-sn-glycerol 3-phosphate -> PPi + H+ + CDP-1,2-dianteisopentadecanoylglycerol in the cytosol. anteisopentadecanoyl-phosphatidate cytidylyltransferase (EC 2.7.7.41), encoded by 983.
- 9-methyl-3-hydroxy-decanoyl-ACP <-> H2O + 9-methyl-trans-dec-2-enoyl-ACP in the cytosol. 9-methyl-3-hydroxy-decanoyl-ACP hydro-lyase (EC 4.2.1.0), encoded by 1960.
- H2O + 2-Acyl-sn-glycero-3-phosphoethanolamine tetradec-7-enoyl -> H+ + Glycerophosphoethanolamine + tetradecenoate in the cytosol. Lysophospholipase L2 (2-acylglycerophosphoethanolamine, n-C14:1) (EC 3.1.1.5), encoded by 465 or 1262 or 2939.
- ATP + CoA + fa1 -> PPi + AMP + fa1coa in the cytosol. FACOAL140(ISO) (EC 6.2.1.3), encoded by 2502 or 3251 or 2279 or 2454 or 744 or 2455 or 781.
- NADPH + 2 O2 + 2 NO -> NADP + H+ + 2 Nitrate in the cytosol. nitric oxide, NADPH2:oxygen oxidoreductase (EC 1.14.12.17), encoded by 3138.
- Isopentenyldiphosphate + pendp -> PPi + H+ + all-trans-Hexaprenyl diphosphate in the cytosol. PPTT (EC 2.5.1.-, 2.5.1.33), encoded by 559.
- Isopentenyldiphosphate + all-trans-Hexaprenyl diphosphate -> PPi + H+ + all-trans-Heptaprenyl diphosphate in the cytosol. trans-hexaprenyltranstransferase (EC 2.5.1.-, 2.5.1.30), encoded by 559.
- ATP + CoA + fa11 -> PPi + AMP + fa11coa in the cytosol. FACOAL170(ISO) (EC 6.2.1.3), encoded by 2502 or 3251 or 2279 or 2454 or 744 or 2455 or 781.
- H2O + H+ + L-2-Lysophosphatidylethanolamine -> Glycerophosphoethanolamine + ocdca in the cytosol. Lysophospholipase L1 (2-acylglycerophosphoethanolamine, n-C18:0) (periplasm) (EC 3.1.1.5), encoded by 465 or 1262 or 2939.
- 4-methyl-3-hydroxy-hexanoyl-ACP <-> H2O + 4-methyl-trans-hex-2-enoyl-ACP in the cytosol. 4-methyl-3-hydroxy-hexanoyl-ACP hydro-lyase (EC 4.2.1.0), encoded by 988 or 1960.
- 24 UDP-N-acetylglucosamine + Stearoyllipoteichoic acid (n=24), linked, unsubstituted <-> 24 UDP + Stearoyllipoteichoic acid (n=24), linked, N-acetyl-D-glucosamine in the cytosol. stearoyl-lipoteichoic acid synthesis (n=24), linked, N-acetylglucosamine substituted (EC 2.7.8.-), encoded by 953.
- ATP + CoA + fa3 -> PPi + AMP + fa3coa in the cytosol. FACOAL150(ISO) (EC 6.2.1.3), encoded by 2502 or 3251 or 2279 or 2454 or 744 or 2455 or 781.
- NAD + 3-Hydroxyisobutyrate <-> NADH + H+ + 3-Oxo-2-methylpropanoate in the cytosol. 3-Hydroxy-2-methylpropanoate:NAD+ oxidoreductase (EC 1.1.1.31), encoded by 1681 or 1248 or 555 or 3218.
- NAD + CoA + 3-Oxo-2-methylpropanoate <-> NADH + CO2 + Propionyl-CoA in the cytosol. 2-Methyl-3-oxopropanoate:NAD+ oxidoreductase (CoA-propanoylating) (EC 1.2.1.27), encoded by 3217.
- NAD + Dihydrolipoamide <-> NADH + H+ + Lipoamide in the cytosol. Dihydrolipoamide:NAD+ oxidoreductase (EC 1.8.1.4), encoded by 2898.
- 24 UDP-N-acetylglucosamine + Isohexadecanoyllipoteichoic acid (n=24), linked, unsubstituted <-> 24 UDP + Isohexadecanoyllipoteichoic acid (n=24), linked, N-acetyl-D-glucosamine in the cytosol. isohexadecanoyl-lipoteichoic acid synthesis (n=24), linked, N-acetylglucosamine substituted (EC 2.7.8.-), encoded by 953.
- H2O + 2-tetradec-7-enoyl-sn-glycerol 3-phosphate -> 2 H+ + Glycerol-3-phosphate + tetradecenoate in the cytosol. Lysophospholipase L2 (2-acylglycerophosphotidate, n-C14:1) (EC 3.1.1.5), encoded by 465 or 1262 or 2939.
- H2O + three disacharide linked murein units (tetrapeptide crosslinked tetrapeptide (A2pm->D-ala) & tetrapeptide corsslinked tetrapeptide (A2pm->D-ala)) (middle of chain) <-> three disacharide linked murein units (tetrapeptide crosslinked tetrapeptide (A2pm->D-ala), one uncrosslinked tetrapaptide) (middle of chain) in the cytosol. murein D,D-endopeptidase (murein4px4px4p) (periplasm), encoded by 1771 or 1826.
- ATP + 1,2-Diacyl-sn-glycerol didodecanoyl -> ADP + 1,2-didodecanoyl-sn-glycerol 3-phosphate in the cytosol. diacylglycerol kinase (n-C12:0) (EC 2.7.1.107), encoded by 2042 or 292.
- CTP + 1,2-didodecanoyl-sn-glycerol 3-phosphate -> PPi + H+ + CDP-1,2-didodecanoylglycerol in the cytosol. CDP-diacylglycerol synthetase (n-C12:0) (EC 2.7.7.41), encoded by 983.
- H2O + XTP -> Phosphate + H+ + XDP in the cytosol. nucleoside-triphosphatase (XTP) (EC 3.6.1.-, 3.6.1.15), encoded by 3869.
- H2O + GppppG <-> 2 GDP in the cytosol. Gp4G hydrolase, encoded by 759.
- H+ + Tartrate -> CO2 + Glycerate in the cytosol. (R,R)-tartrate carboxy-lyase (D-glycerate-forming) (EC 4.1.1.73), encoded by 2019.
- ATP + NH3 + Undecaprenyl-diphospho-N-acetylmuramoyl--N-acetylglucosamine-L-ala-D-glu-meso-2-6-diaminopimeloyl-D-ala-D-ala -> ADP + Phosphate + H+ + Undecaprenyl-diphospho-N-acetylmuramoyl-(N-acetylglucosamine)-L-alanyl-D-glutaminyl-meso-2,6-diaminopimeloyl-D-alanyl-D-alanine in the cytosol. Undecaprenyl-diphospho-N-acetylmuramoyl-(N-acetylglucosamine)- (EC 6.3.1.2), encoded by 3079.
- Phosphate + Maltohexaose <-> Glucose-1-phosphate + Maltopentaose in the cytosol. Maltodextrin phosphorylase (maltohexaose), encoded by 1473.
- Phosphate + Maltopentaose <-> Glucose-1-phosphate + Maltotetraose in the cytosol. Maltodextrin phosphorylase (maltopentaose), encoded by 1473.
- Phosphate + Glycogen <-> Glucose-1-phosphate + glycogen(n-1) in the cytosol. 1,4-alpha-glucan-branching enzyme, encoded by 1473.
- ADPglucose + glycogen(n-1) <-> ADP + Glycogen in the cytosol. glycogen synthase (ADPGlc) (EC 2.4.1.21), encoded by 228.
- (R)-3-hydroxy-cis-myristol-7-eoyl-[acyl-carrier protein] <-> H2O + trans-3-cis-7-myristoleoyl-[acyl-carrier protein] in the cytosol. 3-hydroxyacyl-[acyl-carrier-protein] dehydratase (n-C14:1) (EC 4.2.1.61), encoded by 988 or 1960.
- H2O + Acetamide -> NH3 + Acetate in the cytosol. Acetamide amidohydrolase (EC 3.5.1.4), encoded by 3639.
- 24 UDP-N-acetylglucosamine + Myristoyllipoteichoic acid (n=24), linked, unsubstituted <-> 24 UDP + Myristoyllipoteichoic acid (n=24), linked, N-acetyl-D-glucosamine in the cytosol. myristoyl-lipoteichoic acid synthesis (n=24), linked, N-acetylglucosamine substituted (EC 2.7.8.-), encoded by 953.
- NADP + Protein dithiol <-> NADPH + H+ + Protein disulfide in the cytosol. protein-dithiol:NADP+ oxidoreductase (EC 1.8.1.8), encoded by 3818.
- H2O + Cystathionine -> NH3 + Pyruvate + Homocysteine in the cytosol. Cystathionine L-homocysteine-lyase (deaminating) (EC 4.4.1.8), encoded by 3075.
- H2O + NAD + AIR <-> NADH + 2 Formate + 4 H+ + 4-Amino-5-phosphomethyl-2-methylpyrimidine in the cytosol. 4-amino-2-methyl-5-phosphomethylpyrimidine synthetase, encoded by 92.
- ATP + 1,2-Diisotetradecanoyl-sn-glycerol <-> ADP + 1,2-diisotetradecanoyl-sn-glycerol 3-phosphate in the cytosol. isotetradecanoyl-Diacylglycerol kinase (EC 2.7.1.107), encoded by 2042 or 292.
- CTP + 1,2-diisotetradecanoyl-sn-glycerol 3-phosphate -> PPi + H+ + CDP-1,2-diisotetradecanoylglycerol in the cytosol. isotetradecanoyl-phosphatidate cytidylyltransferase (EC 2.7.7.41), encoded by 983.
- 24 UDP-N-acetylglucosamine + Isotetradecanoyllipoteichoic acid (n=24), linked, unsubstituted <-> 24 UDP + Isotetradecanoyllipoteichoic acid (n=24), linked, N-acetyl-D-glucosamine in the cytosol. isotetradecanoyl-lipoteichoic acid synthesis (n=24), linked, N-acetylglucosamine substituted (EC 2.7.8.-), encoded by 953.
- ATP + PPi + H+ <-> ADP + Triphosphate in the cytosol. polyphosphate kinase (EC 2.7.4.1), encoded by 850.
- H2O + Triphosphate -> Phosphate + PPi + 2 H+ in the cytosol. Triphosphate phosphohydrolase (EC 3.6.1.1, 3.6.1.25), encoded by 624.
- AMP + Triphosphate <-> ADP + PPi in the cytosol. adenylate kinase (Inorganic triphosphate), encoded by 2561.
- 2 ATP + Reduced-Flavoproteins + 2 Cbi(II) <-> 3 H+ + 2 Triphosphate + 2 Adenosyl cobinamide + Oxidized-Flavoproteins in the cytosol. rxn42230_c0 (EC 2.5.1.17), encoded by 1579.
- H2O + TTP -> PPi + 2 H+ + dTMP in the cytosol. Nucleoside triphosphate pyrophosphorylase (dttp) (EC 3.6.1.-), encoded by 775.
- ATP + 1,2-Diacyl-sn-glycerol ditetradecanoyl -> ADP + 1,2-ditetradecanoyl-sn-glycerol 3-phosphate in the cytosol. diacylglycerol kinase (n-C14:0) (EC 2.7.1.107), encoded by 2042 or 292.
- 2-Oxobutyrate + 2-Hydroxyethyl-ThPP <-> TPP + 2-Aceto-2-hydroxybutanoate in the cytosol. (S)-2-Aceto-2-hydroxybutanoate pyruvate-lyase (carboxylating) (EC 2.2.1.6), encoded by 488 and 487.
- NAD + 4-(Phosphonooxy)-threonine -> NADH + CO2 + 3-Amino-2-oxopropyl phosphate in the cytosol. 4-(phosphonooxy)threonine:NAD oxidoreductase (EC 1.1.1.262), encoded by 762.
- ATP + 1,2-Diacyl-sn-glycerol dihexadec-9-enoyl -> ADP + 1,2-dihexadec-9-enoyl-sn-glycerol 3-phosphate in the cytosol. diacylglycerol kinase (n-C16:1) (EC 2.7.1.107), encoded by 2042 or 292.
- CTP + 1,2-dihexadec-9-enoyl-sn-glycerol 3-phosphate -> PPi + H+ + CDP-1,2-dihexadec-9-enoylglycerol in the cytosol. CDP-diacylglycerol synthetase (n-C16:1) (EC 2.7.7.41), encoded by 983.
- H2O + 5-Hydroxyisourate -> CO2 + H+ + (R)-Allantoin in the cytosol. rxn04132, no gene assigned.
- H2O + 5-Hydroxyisourate -> CO2 + H+ + Allantoin in the cytosol. rxn04133, no gene assigned.
- NH3 + Glyoxalate -> H2O + Iminoglycine in the cytosol. RXN-13329, no gene assigned.
- Enterobactin + fe3 -> Fe-enterochlin in the extracellular. enterobactin Fe(III) binding (spontaneous), no gene assigned.
- 0.516638 dATP + 0.516638 dGTP + 0.516638 dCTP + 0.516638 TTP -> DNA + 2.06655 PPi in the cytosol. DNA synthesis, encoded by 3091 or 714 or 1627 or 3393 or 3826 or 3249 or (1637 and 184 and 992 and 1381 and 3 and 3545 and 1778 and 2108 and 1380 and 1 and 1843 and 1670 and 2568).
- 0.524496 ATP + 0.644609 GTP + 0.400378 CTP + 0.432409 UTP -> mRNA + 2.00189 PPi in the cytosol. mRNA synthesis, encoded by (3612 or 3611) and 2623 and 713 and 3468 and (3612 or 3611) and 1698 and 2457.
- ATP + H2O -> H+ + ADP + Phosphate in the cytosol. biomass, no gene assigned.
- NADH + O2 + H+ + Benzoate -> NAD + 1,2-Dihydroxycyclohexa-3,5-diene-1-carboxylate in the cytosol. benzoate,NADH:oxygen oxidoreductase (1,2-hydroxylating) (EC 1.14.12.10), no gene assigned.
- NAD + 1,2-Dihydroxycyclohexa-3,5-diene-1-carboxylate -> NADH + CO2 + Catechol in the cytosol. 1,6-dihydroxycyclohexa-2,4-diene-1-carboxylate:NAD+ oxidoreductase (EC 1.3.1.25), no gene assigned.
- NAD + L-Iditol <-> NADH + H+ + L-Sorbose in the cytosol. L-iditol:NAD+ 2-oxidoreductase (EC 1.1.1.14), no gene assigned.
- Citrate <-> Isocitrate in the cytosol. citrate hydroxymutase (EC 4.2.1.3), no gene assigned.
- H2O + [Pyruvate kinase] phosphate <-> Phosphate + H+ + [Pyruvate kinase] in the cytosol. [Pyruvate kinase] phosphate phosphohydrolase (EC 3.1.3.49), no gene assigned.
- H2O + O2 + Dimethylglycine -> H2O2 + Formaldehyde + Sarcosine in the cytosol. N,N-Dimethylglycine:oxygen oxidoreductase (demethylating) (EC 1.5.3.10), no gene assigned.
- 2 NADP + (+/-)-trans-Acenaphthene-1,2-diol <-> 2 NADPH + 2 H+ + Acenaphthoquinone in the cytosol. (+/-)-trans-acenaphthene-1,2-diol:NADP+ oxidoreductase (EC 1.10.1.1), no gene assigned.
- ATP + [Isocitrate dehydrogenase (NADP+)] <-> ADP + H+ + [Isocitrate dehydrogenase (NADP+)] phosphate in the cytosol. ATP:[isocitrate dehydrogenase (NADP+)] phosphotransferase (EC 2.7.11.5), no gene assigned.
- ATP + H2CO3 + Holo-[carboxylase] -> ADP + Phosphate + H+ + Carboxybiotin-carboxyl-carrier protein in the cytosol. biotin-carboxyl-carrier-protein:carbon-dioxide ligase (ADP-forming) (EC 6.3.4.14), encoded by 3821 and 3423 and 3822.
- Acetyl-CoA + Carboxybiotin-carboxyl-carrier protein -> Malonyl-CoA + Holo-[carboxylase] in the cytosol. Acetyl-CoA:carbon-dioxide ligase (ADP-forming) (EC 6.4.1.2), encoded by 993 and 2443.
- NADH + 2 H+ + Riboflavin <-> NAD + Reduced riboflavin in the cytosol. reduced-riboflavin:NAD+ oxidoreductase (EC 1.5.1.30, 1.5.1.41), encoded by 3498.
- NADP + Reduced riboflavin <-> NADPH + 2 H+ + Riboflavin in the cytosol. reduced-riboflavin:NADP+ oxidoreductase (EC 1.5.1.30, 1.5.1.41), encoded by 3498.
- NADP + H+ + Reducedferredoxin <-> NADPH + Oxidizedferredoxin in the cytosol. Ferredoxin:NADP+ oxidoreductase (EC 1.18.1.2), encoded by 2566.
- NADPH + 2 Oxidizedferredoxin -> NADP + H+ + 2 Reducedferredoxin in the cytosol. Ferredoxin:NADP+ oxidoreductase (EC 1.18.1.2), encoded by 2566.